THF recycling in Arabidopsis thaliana
Subsystem of Arnold2014_fum2_Cntl_Loopless_Rmax (HAHerrmann/FluxSamplingCol0Fum2), a genome-scale metabolic model of Arabidopsis thaliana. It holds 3 reactions and 4 genes.

- NADH + CO2, carbon dioxide <=> NAD+ + Formate in the chloroplast. For dehydrogenase (EC 1.2.1.2), encoded by FDH [AT5G14780].
- 5,6,7,8-Tetrahydrofolate + H+, proton + ATP + Formate => 10-Formyltetrahydrofolate + ADP + Orthophosphate in the chloroplast. For-THF ligase (EC 6.3.4.3), encoded by THFS [AT1G50480].
- NADPH + Dihydrofolate => NADP+ + 5,6,7,8-Tetrahydrofolate in the cytosol. Dihydrofolate reductase (EC 1.5.1.3), encoded by AT2G21550 or THY-1 [AT2G16370].

Genes: FDH, THFS, AT2G21550, THY-1